One subsystem of Path2Models BMID000000140640, a genome-scale metabolic model of Isosphaera pallida (strain ATCC 43644 / DSM 9630 / IS1B): 23 reactions and 21 genes.
The model assigns no subsystems; reactions are grouped by the KEGG pathway of their KEGG reaction, so a group may be only a fragment of its pathway. Arrows are two-way because the pipeline did not curate directions.

1. Acetyl-CoA:acetyl-CoA C-acetyltransferase, EC 2.3.1.16, 2.3.1.9
   CoA + acetoacetyl-CoA(4-) <=> 2 acetyl-CoA(4-)  (intracellular)
   Genes: Isop_2748
   KEGG R00238

2. (S)-3-hydroxy-3-methylglutaryl-CoA acetoacetate-lyase (acetyl-CoA-forming), EC 4.1.3.4
   acetoacetate + acetyl-CoA(4-) <=> (3S)-3-hydroxy-3-methylglutaryl-CoA(5-)  (intracellular)
   KEGG R01360

3. (S)-3-Hydroxy-3-methylglutaryl-CoA hydro-lyase (trans-3-methylglutaconyl-CoA-forming), EC 4.2.1.18
   H2O + 3-methylglutaconyl-CoA <=> (3S)-3-hydroxy-3-methylglutaryl-CoA(5-)  (intracellular)
   KEGG R02085

4. R07599, EC 1.2.4.4
   2 H(+) + 3-methyl-2-oxobutanoate + Thiamine diphosphate <=> CO(2) + 2-Methyl-1-hydroxypropyl-TPP  (intracellular)
   Genes: Isop_0417 or Isop_0418
   KEGG R07599

5. R07600, EC 1.2.4.4
   H(+) + [Dihydrolipoyllysine-residue (2-methylpropanoyl)transferase] S-(2-methylpropanoyl)dihydrolipoyllysine + Thiamine diphosphate <=> 2-Methyl-1-hydroxypropyl-TPP + Enzyme N6-(lipoyl)lysine  (intracellular)
   Genes: Isop_0417 or Isop_0418
   KEGG R07600

6. enzyme N6-(dihydrolipoyl)lysine:NAD+ oxidoreductase, EC 1.8.1.4
   H(+) + NADH(2-) + Enzyme N6-(lipoyl)lysine <=> dihydrolipoylprotein + NAD(+)  (intracellular)
   Genes: Isop_0046 or Isop_0310 or Isop_2794 or Isop_0044 or Isop_0045 or Isop_0416 or Isop_0417 or Isop_0418 or Isop_0841 or Isop_0842 or Isop_0843
   KEGG R07618

7. (S)-2-methylbutanoyl-CoA:enzyme N6-(dihydrolipoyl)lysine S-(2-methylbutanoyl)transferase, EC 2.3.1.168
   dihydrolipoylprotein + 2-methylbutanoyl-CoA <=> CoA + [Dihydrolipoyllysine-residue (2-methylpropanoyl)transferase] S-(2-methylbutanoyl)dihydrolipoyllysine  (intracellular)
   Genes: Isop_0416 or Isop_0046 or Isop_0310 or Isop_0417 or Isop_0418 or Isop_2794
   KEGG R03174

8. R07604, EC 1.2.4.4
   H(+) + [Dihydrolipoyllysine-residue (2-methylpropanoyl)transferase] S-(2-methylbutanoyl)dihydrolipoyllysine + Thiamine diphosphate <=> 2-Methyl-1-hydroxybutyl-TPP + Enzyme N6-(lipoyl)lysine  (intracellular)
   Genes: Isop_0417 or Isop_0418 or Isop_0046 or Isop_0310 or Isop_0416 or Isop_2794
   KEGG R07604

9. R07603, EC 1.2.4.4
   2 H(+) + (S)-3-methyl-2-oxovalerate + Thiamine diphosphate <=> CO(2) + 2-Methyl-1-hydroxybutyl-TPP  (intracellular)
   Genes: Isop_0417 or Isop_0418 or Isop_0046 or Isop_0310 or Isop_0416 or Isop_2794
   KEGG R07603

10. R07601, EC 1.2.4.4
   2 H(+) + 4-methyl-2-oxopentanoate + Thiamine diphosphate <=> CO(2) + 3-Methyl-1-hydroxybutyl-TPP  (intracellular)
   Genes: Isop_0417 or Isop_0418
   KEGG R07601

11. R07602, EC 1.2.4.4
   H(+) + [Dihydrolipoyllysine-residue (2-methylpropanoyl)transferase] S-(3-methylbutanoyl)dihydrolipoyllysine + Thiamine diphosphate <=> 3-Methyl-1-hydroxybutyl-TPP + Enzyme N6-(lipoyl)lysine  (intracellular)
   Genes: Isop_0417 or Isop_0418
   KEGG R07602

12. 2-methylpropanoyl-CoA:enzyme N6-(dihydrolipoyl)lysine S-(2-methylpropanoyl)transferase, EC 2.3.1.168
   dihydrolipoylprotein + isobutyryl-CoA <=> CoA + [Dihydrolipoyllysine-residue (2-methylpropanoyl)transferase] S-(2-methylpropanoyl)dihydrolipoyllysine  (intracellular)
   Genes: Isop_0416
   KEGG R02662

13. 3-methylbutanoyl-CoA:enzyme N6-(dihydrolipoyl)lysine S-(3-methylbutanoyl)transferase, EC 2.3.1.168
   dihydrolipoylprotein + isovaleryl-CoA <=> CoA + [Dihydrolipoyllysine-residue (2-methylpropanoyl)transferase] S-(3-methylbutanoyl)dihydrolipoyllysine  (intracellular)
   Genes: Isop_0416
   KEGG R04097

14. (S)-Methylmalonate semialdehyde:NAD+ oxidoreductase, EC 1.2.1.3
   H2O + NAD(+) + (S)-methylmalonate semialdehyde <=> 2 H(+) + NADH(2-) + methylmalonate(2-)  (intracellular)
   Genes: Isop_1288 or Isop_3556
   KEGG R03869

15. 3-Hydroxy-2-methylpropanoate:NAD+ oxidoreductase, EC 1.1.1.31, 1.1.1.35
   3-hydroxy-2-isobutyrate + NAD(+) <=> H(+) + NADH(2-) + (S)-methylmalonate semialdehyde  (intracellular)
   Genes: Isop_1529
   KEGG R05066

16. L-leucine:NAD+ oxidoreductase (deaminating), EC 1.4.1.9
   H(+) + NADH(2-) + NH4(+) + 4-methyl-2-oxopentanoate <=> L-leucine zwitterion + H2O + NAD(+)  (intracellular)
   Genes: Isop_1176 or Isop_2674
   KEGG R01088

17. L-Leucine:2-oxoglutarate aminotransferase, EC 2.6.1.42, 2.6.1.6, 2.6.1.67
   4-methyl-2-oxopentanoate + L-glutamate <=> L-leucine zwitterion + 2-oxoglutarate  (intracellular)
   Genes: Isop_1176 or Isop_2674 or MetaCyc_GI5T_2712_MONOMER
   KEGG R01090

18. L-Valine:2-oxoglutarate aminotransferase, EC 2.6.1.42, 2.6.1.6
   3-methyl-2-oxobutanoate + L-glutamate <=> L-valine zwitterion + 2-oxoglutarate  (intracellular)
   Genes: Isop_1176 or Isop_2674 or MetaCyc_GI5T_2712_MONOMER
   KEGG R01214

19. L-Isoleucine:2-oxoglutarate aminotransferase, EC 2.6.1.42, 2.6.1.67
   2-oxoglutarate + L-isoleucine zwitterion <=> (S)-3-methyl-2-oxovalerate + L-glutamate  (intracellular)
   Genes: Isop_1176 or Isop_2674 or MetaCyc_GI5T_2712_MONOMER
   KEGG R02199

20. L-Isoleucine:oxygen oxidoreductase (deaminating), EC 1.4.3.2
   H2O + L-isoleucine zwitterion + dioxygen <=> NH4(+) + hydrogen peroxide + (S)-3-methyl-2-oxovalerate  (intracellular)
   Genes: Isop_1176 or Isop_2674
   KEGG R02197

21. L-Valine:NAD+ oxidoreductase(deaminating), EC 1.4.1.23, 1.4.1.9
   H(+) + NADH(2-) + NH4(+) + 3-methyl-2-oxobutanoate <=> L-valine zwitterion + H2O + NAD(+)  (intracellular)
   Genes: Isop_1176 or Isop_2674
   KEGG R01434

22. (R)-Methylmalonyl-CoA CoA-carbonylmutase, EC 5.4.99.2
   succinyl-CoA(5-) <=> (R)-methylmalonyl-CoA(5-)  (intracellular)
   Genes: Isop_1582 or Isop_1583
   KEGG R00833

23. Methylmalonyl-CoA epimerase, EC 5.1.99.1
   (R)-methylmalonyl-CoA(5-) <=> (S)-methylmalonyl-CoA(5-)  (intracellular)
   Genes: Isop_1589
   KEGG R02765

Subsystem: Valine, leucine and isoleucine degradation